One subsystem of HOT1A3_Union_nogap_model_SEED_model (wosnat/HOT1A3-model), a genome-scale metabolic model of an organism or community that the file does not name: 4 reactions and 5 genes.
The model file names no subsystems; reactions are grouped by the subsystem or pathway that their identifiers have in BiGG, VMH, KEGG or MetaCyc, so a group may be only a fragment of its pathway.

- H2O + 5-Fluoromuconolactone <=> 2 H+ + F- + Maleylacetate in the cytosol_0. 5-fluoromuconolactone lactonohydrolase (EC 3.1.1.45), encoded by ACZ81_RS14190.
- H2O + 4-Fluoromuconolactone <=> 2 H+ + F- + Maleylacetate in the cytosol_0. 4-fluoromuconolactone lactonohydrolase (EC 3.1.1.45), encoded by ACZ81_RS14190.
- GSH + R-CN <=> H+ + HCN + R-S-Glutathione in the cytosol_0. nitrile glutathione R transferase (EC 1.14.13.50, 2.5.1.18, 2.7.1.59), encoded by ACZ81_RS14980.
- NAD + 4-Fluorocyclohexadiene-cis,cis-1,2-diol <=> NADH + H+ + 4-Fluorocatechol in the cytosol_0. rxn07894 (EC 1.3.1.-), encoded by ACZ81_RS06825 or ACZ81_RS16325 or ACZ81_RS19190.

Genes: ACZ81_RS14190, ACZ81_RS14980, ACZ81_RS06825, ACZ81_RS16325, ACZ81_RS19190

Subsystem: Fluorobenzoate degradation